One subsystem of output (mishakula-group/BioEMMA_article), a genome-scale metabolic model of an organism or community that the file does not name: 4 reactions and 9 genes.

reaction | equation | compartment | EC | gene rule | PMID
3-oxoadipate:NAD+ oxidoreductase | H+ + NADH + Maleylacetate → NAD + 3-Oxoadipate | cytosol | 1.3.1.32 | GJPNBCKF_00715 or GJPNBCKF_02933 or GJPNBCKF_03039 or GJPNBCKF_03333 or GJPNBCKF_03409 or GJPNBCKF_03979 or GJPNBCKF_04011 or GJPNBCKF_04182 | -
3-oxoadipate:NADP+ oxidoreductase | H+ + NADPH + Maleylacetate → NADP + 3-Oxoadipate | cytosol | 1.3.1.32 | GJPNBCKF_00715 or GJPNBCKF_02933 or GJPNBCKF_03039 or GJPNBCKF_03333 or GJPNBCKF_03409 or GJPNBCKF_03979 or GJPNBCKF_04011 or GJPNBCKF_04182 | -
1,2,4-trihydroxybenzene:NAD oxidoreductase | 2 H+ + NADH + Hydroxybenzoquinone → NAD + Hydroxyquinol | cytosol | 1.6.5.7 | GJPNBCKF_03606 | -
maleylacetate reductase | H+ + NADH + 5-Methylmaleylacetate → NAD + 2-Methyl-3-oxoadipate | cytosol | 1.3.1.32 | GJPNBCKF_00715 or GJPNBCKF_02933 or GJPNBCKF_03039 or GJPNBCKF_03333 or GJPNBCKF_03409 or GJPNBCKF_03979 or GJPNBCKF_04011 or GJPNBCKF_04182 | -

Genes: GJPNBCKF_00715, GJPNBCKF_02933, GJPNBCKF_03039, GJPNBCKF_03333, GJPNBCKF_03409, GJPNBCKF_03979, GJPNBCKF_04011, GJPNBCKF_04182, GJPNBCKF_03606

Subsystem: 4-nitrophenol degradation II